Arginine and proline metabolism in Corynebacterium aurimucosum ATCC 700975
Subsystem of KBase model GCF_000022905.1, a genome-scale metabolic model of Corynebacterium aurimucosum ATCC 700975. It holds 21 reactions and 16 genes.
The model file names no subsystems; reactions are grouped by the subsystem or pathway that their identifiers have in BiGG, VMH, KEGG or MetaCyc, so a group may be only a fragment of its pathway.

1. L-Arginine iminohydrolase (rxn00395_c0), EC 3.5.3.6
   H2O + L-Arginine → NH3 + Citrulline  (cytosol)
   Genes: CAURI_RS03215
   KEGG R00552

2. N2-Acetyl-L-ornithine:2-oxoglutarate aminotransferase (rxn01637_c0), EC 2.6.1.11
   2-Oxoglutarate + N-Acetylornithine ⇌ L-Glutamate + 2-Acetamido-5-oxopentanoate  (cytosol)
   Genes: CAURI_RS07060
   KEGG R02283

3. ATP:L-glutamate 5-phosphotransferase (rxn00179_c0), EC 2.7.2.11
   ATP + L-Glutamate ⇌ ADP + L-Glutamyl 5-phosphate  (cytosol)
   Genes: proB
   KEGG R00239

4. L-glutamate-5-semialdehyde:NADP+ 5-oxidoreductase (phosphorylating) (rxn02373_c0), EC 1.2.1.41
   NADPH + H+ + L-Glutamyl 5-phosphate → NADP + Phosphate + L-Glutamate5-semialdehyde  (cytosol)
   Genes: CAURI_RS09700
   KEGG R03313

5. L-glutamate 5-semialdehyde dehydratase (spontaneous) (rxn02374_c0)
   L-Glutamate5-semialdehyde → H2O + H+ + 1-Pyrroline-5-carboxylate  (cytosol)
   KEGG R03314

6. Proline dehydrogenase (rxn09188_c0), EC 1.5.99.8
   FAD + L-Proline ⇌ FADH2 + 1-Pyrroline-5-carboxylate  (cytosol)
   Genes: CAURI_RS12160

7. L-Proline:NADP+ 5-oxidoreductase (rxn00931_c0), EC 1.5.1.2
   NADP + L-Proline ⇌ NADPH + 2 H+ + 1-Pyrroline-5-carboxylate  (cytosol)
   Genes: proC
   KEGG R01251

8. L-Proline:NAD+ 5-oxidoreductase (rxn00929_c0), EC 1.5.1.2
   NAD + L-Proline ⇌ NADH + 2 H+ + 1-Pyrroline-5-carboxylate  (cytosol)
   Genes: proC
   KEGG R01248

9. L-Glutamate 5-semialdehyde:NAD+ oxidoreductase (rxn00183_c0), EC 1.2.1.88, 1.5.1.12
   H2O + NAD + L-Glutamate5-semialdehyde → NADH + L-Glutamate + 2 H+  (cytosol)
   Genes: CAURI_RS12160
   KEGG R00245

10. Acetyl-CoA:L-glutamate N-acetyltransferase (rxn00192_c0), EC 2.3.1.1
   Acetyl-CoA + L-Glutamate → CoA + H+ + N-Acetyl-L-glutamate  (cytosol)
   Genes: argJ
   KEGG R00259

11. N2-Acetyl-L-ornithine:L-glutamate N-acetyltransferase (rxn01636_c0), EC 2.3.1.35
   L-Glutamate + N-Acetylornithine ⇌ Ornithine + N-Acetyl-L-glutamate  (cytosol)
   Genes: argJ
   KEGG R02282

12. L-ornithine ammonia-lyase (cyclizing; L-proline-forming) (rxn00471_c0), EC 4.3.1.12
   Ornithine → NH3 + L-Proline  (cytosol)
   Genes: CAURI_RS07030
   KEGG R00671

13. Carbamoyl-phosphate:L-ornithine carbamoyltransferase (rxn01019_c0), EC 2.1.3.3
   Ornithine + Carbamoylphosphate → Phosphate + H+ + Citrulline  (cytosol)
   Genes: argF
   KEGG R01398

14. L-ornithine carboxy-lyase (putrescine-forming) (rxn00470_c0), EC 4.1.1.17
   Ornithine + H+ → CO2 + Putrescine  (cytosol)
   KEGG R00670

15. ATP:N-acetyl-L-glutamate 5-phosphotransferase (rxn01917_c0), EC 2.7.2.8
   ATP + N-Acetyl-L-glutamate ⇌ ADP + n-acetylglutamyl-phosphate  (cytosol)
   Genes: argB
   KEGG R02649

16. N-acetyl-L-glutamate-5-semialdehyde:NADP+ 5-oxidoreductase (phosphrylating) (rxn02465_c0), EC 1.2.1.38
   NADPH + H+ + n-acetylglutamyl-phosphate → NADP + Phosphate + 2-Acetamido-5-oxopentanoate  (cytosol)
   Genes: argC
   KEGG R03443

17. 4-Guanidinobutanamide amidohydrolase (rxn02275_c0), EC 3.5.1.4
   H2O + 4-Guanidinobutanamide → NH3 + 4-Guanidinobutanoate  (cytosol)
   Genes: CAURI_RS12105
   KEGG R03180

18. trans-4-Hydroxy-L-proline:(acceptor) oxidoreductase (rxn02359_c0), EC 1.5.-.-
   FAD + trans-4-Hydroxy-L-proline ⇌ FADH2 + 3-Hydroxy-L-1-pyrroline-5-carboxylate  (cytosol)
   Genes: CAURI_RS12160
   KEGG R03295

19. 4-Aminobutyraldehyde:NAD+ oxidoreductase (rxn01459_c0), EC 1.2.1.3
   H2O + NADP + 4-Aminobutanal → NADPH + 2 H+ + GABA  (cytosol)
   Genes: CAURI_RS13000 and exaC and CAURI_RS05025
   KEGG R01986

20. 4-aminobutanal:NAD+ 1-oxidoreductase (rxn01851_c0), EC 1.2.1.-, 1.2.1.19, 1.2.1.3
   H2O + NAD + 4-Aminobutanal → NADH + 2 H+ + GABA  (cytosol)
   Genes: CAURI_RS13000 and exaC and CAURI_RS05025
   KEGG R02549

21. Urea-1-carboxylate amidohydrolase (rxn00002_c0), EC 3.5.1.54
   H2O + 3 H+ + Allophanate → 2 CO2 + 2 NH3  (cytosol)
   Genes: CAURI_RS03145
   KEGG R00005